One subsystem of AAA278O22_SEED_model (celawson87/reverseEcology), a genome-scale metabolic model of an organism or community that the file does not name: 3 reactions and 3 genes.
The model file names no subsystems; reactions are grouped by the subsystem or pathway that their identifiers have in BiGG, VMH, KEGG or MetaCyc, so a group may be only a fragment of its pathway.

- L-Glutamate <=> D-Glutamate in the cytosol_0. L-Glutamate racemase (EC 5.1.1.3), encoded by kb|g.261686.CDS.141.
- UDP-N-acetylmuramoyl-L-alanine + D-Glutamate + ATP => H+ + Phosphate + UDP-N-acetylmuramoyl-L-alanyl-D-glutamate + ADP in the cytosol_0. UDP-N-acetylmuramoyl-L-alanine:D-glutamate ligase(ADP-forming) (EC 6.3.2.9), encoded by kb|g.261686.CDS.1033.
- UDP-MurNAc + ATP + L-Alanine => UDP-N-acetylmuramoyl-L-alanine + H+ + Phosphate + ADP in the cytosol_0. UDP-N-acetylmuramate:L-alanine ligase (ADP-forming) (EC 6.3.2.8), encoded by kb|g.261686.CDS.1036.

Subsystem: D-Glutamine and D-glutamate metabolism